# Glycerophospholipid metabolism - Shewanella baltica OS223
KEGG pathway sbp00564
Organism: Shewanella baltica OS223 (Prokaryotes > Bacteria > other Gammaproteobacteria > Shewanella)
Projected from a reference pathway through KEGG orthologs, so not all of it need apply to this organism.
Class: Metabolism > Lipid metabolism

## Phosphatidylethanolamine (PE) biosynthesis, PA => PS => PE (module M00093, complete in this genome)
(1) Phosphatidate => CDP-diacylglycerol. CTP + Phosphatidate <=> Diphosphate + CDP-diacylglycerol (R01799, EC 2.7.7.41). Catalysed by phosphatidate cytidylyltransferase: Sbal223_2897.
(2) CDP-diacylglycerol => Phosphatidylserine. CDP-diacylglycerol + L-Serine <=> CMP + Phosphatidylserine (R01800, EC 2.7.8.8). Catalysed by CDP-diacylglycerol---serine O-phosphatidyltransferase: Sbal223_2077; CDP-diacylglycerol---serine O-phosphatidyltransferase: Sbal223_3268.
(3) Phosphatidylserine => Phosphatidylethanolamine. Phosphatidylserine <=> Phosphatidylethanolamine + CO2 (R02055, EC 4.1.1.65). Catalysed by phosphatidylserine decarboxylase: Sbal223_3719.

## Further reactions
- Phosphatidylcholine => 1-Acyl-sn-glycero-3-phosphocholine. Phosphatidylcholine + H2O <=> 1-Acyl-sn-glycero-3-phosphocholine + Fatty acid (R01315, EC 3.1.1.4). Catalysed by phospholipase A1/A2: Sbal223_0952.
- Phosphatidylcholine => 2-Acyl-sn-glycero-3-phosphocholine. Phosphatidylcholine + H2O <=> 2-Acyl-sn-glycero-3-phosphocholine + Fatty acid (R01316, EC 3.1.1.32). Catalysed by phospholipase A1/A2: Sbal223_0952.
- sn-Glycero-3-phosphocholine => sn-Glycerol 3-phosphate + Choline. sn-Glycero-3-phosphocholine + H2O <=> Choline + sn-Glycerol 3-phosphate (R01030, EC 3.1.4.46). Catalysed by glycerophosphoryl diester phosphodiesterase: Sbal223_3722, Sbal223_3585, Sbal223_0091.
- sn-Glycerol 3-phosphate <=> Glycerone phosphate. sn-Glycerol 3-phosphate + NAD+ <=> Glycerone phosphate + NADH + H+ (R00842, EC 1.1.1.94). Catalysed by glycerol-3-phosphate dehydrogenase (NAD(P)+): Sbal223_0050.
- 1-Acyl-sn-glycerol 3-phosphate => Phosphatidate. Phosphatidate + CoA <=> 1-Acyl-sn-glycerol 3-phosphate + Acyl-CoA (R02241, EC 2.3.1.51). Catalysed by 1-acyl-sn-glycerol-3-phosphate acyltransferase: Sbal223_3739.
- sn-Glycerol 3-phosphate <=> Glycerone phosphate. sn-Glycerol 3-phosphate + NADP+ <=> Glycerone phosphate + NADPH + H+ (R00844, EC 1.1.1.94). Catalysed by glycerol-3-phosphate dehydrogenase (NAD(P)+): Sbal223_0050.
- sn-Glycerol 3-phosphate <=> Glycerone phosphate. sn-Glycerol 3-phosphate + FAD <=> Glycerone phosphate + FADH2 (R00848, EC 1.1.5.3). Catalysed by glycerol-3-phosphate dehydrogenase: Sbal223_3425.
- sn-Glycerol 3-phosphate => 1-Acyl-sn-glycerol 3-phosphate. sn-Glycerol 3-phosphate + Acyl-CoA <=> 1-Acyl-sn-glycerol 3-phosphate + CoA (R00851, EC 2.3.1.15). Catalysed by glycerol-3-phosphate O-acyltransferase: Sbal223_4109.
- sn-Glycerol 3-phosphate => 1-Acyl-sn-glycerol 3-phosphate. Acyl phosphate + sn-Glycerol 3-phosphate <=> 1-Acyl-sn-glycerol 3-phosphate + Orthophosphate (R12241, EC 2.3.1.275). Catalysed by acyl phosphate:glycerol-3-phosphate acyltransferase: Sbal223_3164.
- Phosphatidylserine => 2-Acyl-sn-glycero-3-phosphoserine. Phosphatidylserine + H2O <=> 2-Acyl-sn-glycero-3-phosphoserine + Fatty acid (R04034, EC 3.1.1.32). Catalysed by phospholipase A1/A2: Sbal223_0952.
- Phosphatidylethanolamine => 1-Acyl-sn-glycero-3-phosphoethanolamine. Phosphatidylethanolamine + H2O <=> 1-Acyl-sn-glycero-3-phosphoethanolamine + Fatty acid (R02053, EC 3.1.1.4). Catalysed by phospholipase A1/A2: Sbal223_0952.
- sn-Glycero-3-phosphoethanolamine => Ethanolamine + sn-Glycerol 3-phosphate. sn-Glycero-3-phosphoethanolamine + H2O <=> Ethanolamine + sn-Glycerol 3-phosphate (R01470, EC 3.1.4.46). Catalysed by glycerophosphoryl diester phosphodiesterase: Sbal223_3722, Sbal223_3585, Sbal223_0091.
- Phosphatidylethanolamine => 2-Acyl-sn-glycero-3-phosphoethanolamine. Phosphatidylethanolamine + H2O <=> 2-Acyl-sn-glycero-3-phosphoethanolamine + Fatty acid (R02054, EC 3.1.1.32). Catalysed by phospholipase A1/A2: Sbal223_0952.
- CDP-diacylglycerol => Phosphatidylglycerophosphate. CDP-diacylglycerol + sn-Glycerol 3-phosphate <=> CMP + Phosphatidylglycerophosphate (R01801, EC 2.7.8.5). Catalysed by CDP-diacylglycerol---glycerol-3-phosphate 3-phosphatidyltransferase: Sbal223_1784.
- Phosphatidylglycerophosphate => Phosphatidylglycerol. Phosphatidylglycerophosphate + H2O <=> Phosphatidylglycerol + Orthophosphate (R02029, EC 3.1.3.27). Catalysed by phosphatidylglycerophosphatase A: Sbal223_1217; phosphatidylglycerophosphatase B: Sbal223_3920.

## Other genes on the map
- Sbal223_4299: alpha/beta hydrolase fold protein [K01048; EC 3.1.1.5]

## Compounds on the reference map, across all species
Acyl-CoA; L-Serine; Acetaldehyde; sn-Glycerol 3-phosphate; Glycerone phosphate; Choline; Phosphatidylcholine; Ethanolamine; CDP-diacylglycerol; CDP-choline; Phosphatidylglycerol; Ethanolamine phosphate; Phosphatidylethanolamine; Phosphatidate; CDP-glycerol; CDP-ethanolamine; Choline phosphate; sn-Glycerol 1-phosphate; 1,2-Diacyl-sn-glycerol; sn-Glycero-3-phosphocholine; 1-Acyl-sn-glycerol 3-phosphate; 1-Phosphatidyl-D-myo-inositol; N-Methylethanolamine phosphate; sn-Glycero-3-phosphoethanolamine; Phosphatidyl-N-methylethanolamine; Acetylcholine; Phosphatidylserine; Acylglycerone phosphate; 1-Acylglycerophosphoinositol; L-Serine-phosphoethanolamine; Phosphatidylglycerophosphate; 2-Acyl-sn-glycerol 3-phosphate; 1-Acyl-sn-glycero-3-phosphocholine; 2-Acyl-sn-glycero-3-phosphocholine; Phosphatidyl-N-dimethylethanolamine; 1-Acyl-sn-glycero-3-phosphoethanolamine; 3-(O-Geranylgeranyl)-sn-glycerol 1-phosphate; 2,3-Bis-(O-geranylgeranyl)-sn-glycerol 1-phosphate; 2-Acyl-sn-glycero-3-phosphoethanolamine; 2-Acyl-sn-glycero-3-phosphoserine; Aminoacyl-phosphatidylglycerol; Cardiolipin; Triethanolamine; Diethanolamine; Phosphodimethylethanolamine; CDP-2,3-bis-(O-geranylgeranyl)-sn-glycerol; 1-Acyl-sn-glycero-3-phosphoserine; 1-Acyl-sn-glycero-3-phosphoglycerol; Monolysocardiolipin; Diacylglycerylhomoserine; Diacylglyceryl-N,N,N-trimethylhomoserine; 2,3-Bis-(O-geranylgeranyl)-sn-glycero-1-phospho-L-serine; 2,3-Bis-(O-phytanyl)-sn-glycerol 1-phosphate; Heptaprenylglyceryl phosphate; Heptaprenylglycerol; Diacetylheptaprenylglycerol

## Modules complete in this genome
- Phosphatidylethanolamine (PE) biosynthesis, PA => PS => PE (M00093)

## Related pathways
- Glycolysis / Gluconeogenesis; Glycine, serine and threonine metabolism; Glycerolipid metabolism; Inositol phosphate metabolism; Ether lipid metabolism; Pyruvate metabolism
